Transport, peroxisome in an organism or community that the file does not name
Subsystem of iLB1025 (pwendering/respiration_modelling), a genome-scale metabolic model of an organism or community that the file does not name. It holds 4 reactions and 2 genes.
The model file names no subsystems; reactions are grouped by the subsystem or pathway that their identifiers have in BiGG, VMH, KEGG or MetaCyc, so a group may be only a fragment of its pathway.

reaction | equation | compartment | EC | gene rule | PMID
PPTPt_x: Phosphoenolpyruvate: Pi antiporter, vacuole(peroxisome) | Phosphoenolpyruvate [cytoplasm] + Phosphate [peroxisome] <-> Phosphoenolpyruvate [peroxisome] + Phosphate [cytoplasm] | several | - | 307236 | -
SUCBZt_x: O-succinylbenzoate transport from plastid to peroxisome | O-Succinylbenzoate [chloroplast] <-> O-Succinylbenzoate [peroxisome] | several | - | - | -
ACCOAt_x: Acetyl-CoA/AMP antiporter: cytosol to peroxisome | Acetyl-CoA [cytoplasm] + AMP [peroxisome] -> Acetyl-CoA [peroxisome] + AMP [cytoplasm] | several | - | 303517 | -
FADt_x: FAD/AMP antiporter: cytosol to peroxisome | AMP [peroxisome] + FAD, oxidized [cytoplasm] -> AMP [cytoplasm] + FAD, oxidized [peroxisome] | several | - | 303517 | -

Genes: 307236, 303517